Histidine metabolism in Bacteroidales bacterium UBA2930
Subsystem of 1950469.0 (lanl/friendlyNets), a genome-scale metabolic model of Bacteroidales bacterium UBA2930. It holds 12 reactions and 12 genes.
The model file names no subsystems; reactions are grouped by the subsystem or pathway that their identifiers have in BiGG, VMH, KEGG or MetaCyc, so a group may be only a fragment of its pathway.

- 2-Oxoglutarate + L-histidinol-phosphate ⇌ imidazole acetol-phosphate + L-Glutamate in the cytosol. 5-Amino-2-oxopentanoate:2-oxoglutarate aminotransferase (EC 2.6.1.9), encoded by MDA3823002.1.
- L-Glutamate + 5-Formiminotetrahydrofolate ⇌ Tetrahydrofolate + N-Formimino-L-glutamate in the cytosol. 5-Formiminotetrahydrofolate:L-glutamate N-formiminotransferase (EC 2.1.2.5), encoded by MDA3821467.1 or MDA3821467.1.
- ATP + PRPP → Phosphoribosyl-ATP + PPi + H+ in the cytosol. 1-(5-phospho-D-ribosyl)-ATP:diphosphate phospho-alpha-D-ribosyl-transferase (EC 2.4.2.17), encoded by MDA3823000.1.
- H2O + L-histidinol-phosphate → L-Histidinol + Phosphate in the cytosol. L-Histidinol-phosphate phosphohydrolase (EC 3.1.3.15), encoded by MDA3821392.1.
- NAD + L-Histidinol ⇌ L-Histidinal + NADH + H+ in the cytosol. L-Histidinol:NAD+ oxidoreductase (EC 1.1.1.23), encoded by MDA3822472.1 or MDA3823001.1.
- H2O + NAD + L-Histidinal → NADH + 2 H+ + L-Histidine in the cytosol. L-Histidinal:NAD+ oxidoreductase (EC 1.1.1.23), encoded by MDA3822472.1 or MDA3823001.1.
- L-Histidine → Urocanate + NH3 in the cytosol. L-histidine ammonia-lyase (urocanate-forming) (EC 4.3.1.3), encoded by MDA3822280.1.
- H+ + 4-Imidazolone-5-propanoate ⇌ H2O + Urocanate in the cytosol. 4,5-Dihydro-4-oxo-5-imidazolepropanoate hydro-lyase (EC 4.2.1.49), encoded by MDA3822622.1 or MDA3823828.1.
- phosphoribosylformiminoaicar-phosphate + H+ ⇌ phosphoribulosylformimino-AICAR-phosphate in the cytosol. N-(5'-Phospho-D-ribosylformimino)-5-amino-1- (5''-phospho-D-ribosyl)-4-imidazolecarboxamide ketol-isomerase (EC 5.3.1.16), encoded by MDA3821391.1.
- 4-Imidazolone-5-propanoate + H2O + H+ → N-Formimino-L-glutamate in the cytosol. 4-imidazolone-5-propanoate amidohydrolase (EC 3.5.2.7), encoded by MDA3821468.1.
- Imidazole acetaldehyde + H2O + NAD → 4-Imidazoleacetate + NADH + 2 H+ in the cytosol. Imidazole acetaldehyde:NAD+ oxidoreductase (EC 1.2.1.3), encoded by MDA3824290.1.
- D-erythro-imidazol-glycerol-phosphate → H2O + imidazole acetol-phosphate in the cytosol. D-erythro-1-(Imidazol-4-yl)glycerol 3-phosphate hydro-lyase (EC 4.2.1.19), encoded by MDA3821392.1.